Model Exported from COBRA Toolbox (hongzhonglu/yeast_GEM_multi_omics_analysis): Transport [c, g]
Organism: Saccharomyces cerevisiae S288C
12 reactions and 1 gene.

1. GDP transport
   GDP (s_0740) ⇌ GDP (s_0739)  (cytoplasm)

2. H+ diffusion
   H+ (s_0794) ⇌ H+ (s_0797)  (cytoplasm)

3. water diffusion
   H2O (s_0803) ⇌ H2O (s_0806)  (cytoplasm)

4. ceramide transport
   ceramide backbone (s_3721) → ceramide backbone (s_3722)  (cytoplasm)
   Note: pseudo-reaction part of the SLIMEr formalism (PR #112); units in mg/gDWh

5. inositol phosphomannosylinositol phosphoceramide transport
   inositol phosphomannosylinositol phosphoceramide backbone (s_0859) → inositol phosphomannosylinositol phosphoceramide backbone (s_3723)  (cytoplasm)
   Note: pseudo-reaction part of the SLIMEr formalism (PR #112); units in mg/gDWh

6. inositol-P-ceramide transport
   inositol-P-ceramide backbone (s_0892) → inositol-P-ceramide backbone (s_3724)  (cytoplasm)
   Note: pseudo-reaction part of the SLIMEr formalism (PR #112); units in mg/gDWh

7. mannosylinositol phosphorylceramide transport
   mannosylinositol phosphorylceramide backbone (s_1114) → mannosylinositol phosphorylceramide backbone (s_3725)  (cytoplasm)
   Note: pseudo-reaction part of the SLIMEr formalism (PR #112); units in mg/gDWh

8. Calcium-transporting ATPase 2 (EC 3.6.3.8) (Golgi Ca(2+)-ATPase)
   H2O + Ca(2+) + ATP → H+ + phosphate + Ca(2+) + ADP  (cytoplasm)
   Genes: PMR1
   Note: added after new annotation (PR #142)

9. phosphate transport
   phosphate (s_1322) ⇌ phosphate (s_1325)  (cytoplasm)

10. UDP transport
   UDP (s_1538) ⇌ UDP (s_1539)  (cytoplasm)
   Note: added after Gapfilling (PR #185); unknown transporter

11. UMP transport
   UMP (s_1545) ⇌ UMP (s_1546)  (cytoplasm)

12. UDP-N-acetyl-alpha-D-glucosamine transport
   UDP-N-acetyl-alpha-D-glucosamine (s_1544) ⇌ UDP-N-acetyl-alpha-D-glucosamine (s_4025)  (cytoplasm)